Ornithine degradation (cytosolic) in Homo sapiens
Subsystem of S1SBMLmodel (Benjamin-Reyes-S/Constraint_Based_Models_statistics-comparison), a genome-scale metabolic model of Homo sapiens. It holds 4 reactions and 9 genes.

- H + L-Ornithine -> CO2 + Putrescine in the cytosol. ORNDC L-Ornithine --> Putrescine + CO2 (EC 4.1.1.17, 4.1.1.19, 4.1.1.86), encoded by ODC1. KEGG R00670; MetaNetX MNXR102209.
- H2O + Oxygen + Putrescine -> Hydrogen peroxide + Ammonia + 4-Aminobutyraldehyde in the cytosol. PTRCOX1 Putrescine + Oxygen + H2O --> 4-Aminobutyraldehyde + Ammonia + Hydrogen peroxide (EC 1.4.3.22, 1.4.3.10, 1.4.3.21, 1.4.3.6), encoded by AOC1 or AOC3 or AOC2. KEGG R01151; MetaNetX MNXR103334.
- H2O + NADP + 4-Aminobutyraldehyde -> 2 H + NADPH + 4-Aminobutanoate in the cytosol. r0464c MitoCore 4-Aminobutyraldehyde + NADP+ + H2O --> 4-Aminobutanoate + NADPH + H+ (EC 1.2.1.3), encoded by ALDH7A1 or ALDH9A1 or ALDH3A2 or ALDH2 or ALDH1B1. KEGG R01986.
- H2O + NAD + 4-Aminobutyraldehyde -> 2 H + NADH + 4-Aminobutanoate in the cytosol. ABUTD 4-Aminobutyraldehyde + NAD+ + H2O --> 4-Aminobutanoate + NADH + H+ (EC 1.2.1.3, 1.2.1.19), encoded by ALDH7A1 or ALDH9A1 or ALDH3A2 or ALDH2 or ALDH1B1. KEGG R02549; MetaNetX MNXR95191.

Genes: ODC1, AOC1, AOC3, AOC2, ALDH7A1, ALDH9A1, ALDH3A2, ALDH2, ALDH1B1